Path2Models BMID000000142181: Selenocompound metabolism
Organism: Ilumatobacter coccineum YM16-304
12 reactions and 12 genes.
The model assigns no subsystems; reactions are grouped by the KEGG pathway of their KEGG reaction, so a group may be only a fragment of its pathway. Arrows are two-way because the pipeline did not curate directions.

reaction | equation | compartment | EC | gene rule | PMID
MNXR15372_i: Hydrogen selenide:NADP+ oxidoreductase | 2 H(+) + 3 H2O + 3 NADP(+) + hydrogen selenide <=> 5 H(+) + selenous acid + 3 NADPH | intracellular | 1.8.1.2, 1.8.1.9 | YM304_42800 | -
MNXR57135_i: selenite:reduced acceptor oxidoreductase | selenic acid + AH2 <=> selenous acid + H2O + an oxidized electron acceptor | intracellular | 1.97.1.9 | YM304_01560 | -
MNXR57189_i: L-selenocysteine selenide-lyase (L-alanine-forming) | H(+) + L-alanine zwitterion + an oxidized electron acceptor + hydrogen selenide <=> AH2 + L-selenocysteine zwitterion | intracellular | 4.4.1.16 | YM304_14820 | -
MNXR4805_i: ATP:selenide, water phosphotransferase | H2O + ATP + hydrogen selenide <=> H(+) + selenophosphate + AMP + phosphate | intracellular | 2.7.9.3 | YM304_21940 | -
MNXR55909_i: selenophosphate:L-seryl-tRNASec selenium transferase | H(+) + phosphate + L-selenocysteinyl-tRNA(Sec) <=> selenophosphate + L-seryl-tRNA(Sec) | intracellular | 2.9.1.1 | YM304_38220 | -
MNXR55908_i: ATP:selenate adenylyltransferase | 2 H(+) + selenic acid + ATP <=> 2 H(+) + diphosphate(3-) + adenosine 5'-phosphoselenate | intracellular | 2.7.7.4 | YM304_32870 or YM304_32880 | -
MNXR59708_i: Selenomethionine:tRNAMet ligase (AMP-forming) | diphosphate(3-) + AMP + Sem-tRNA(Met) <=> L-selenomethionine + ATP + tRNA(Met) | intracellular | 6.1.1.10 | YM304_33020 | -
MNXR59707_i: Selenomethionine methanethiol-lyase (deaminating) | NH4(+) + 2-oxobutanoate + methylselenol <=> L-selenomethionine + H2O | intracellular | 4.4.1.1, 4.4.1.11 | YM304_12220 | -
MNXR61122_i: 5-methyltetrahydropteroyltri-L-glutamate:L-selenohomocysteine Se-methyltransferase | 5 H(+) + L-selenomethionine + tetrahydropteroyltri-L-glutamate(4-) <=> 5 H(+) + selenohomocysteine + 5-methyltetrahydropteroyltri-L-glutamate(4-) | intracellular | 2.1.1.13, 2.1.1.14 | YM304_35710 or YM304_41760 | -
MNXR15847_i: Selenocystathionine L-homocysteine-lyase (deaminating) | 2 H(+) + NH4(+) + pyruvate + selenohomocysteine <=> 2 H(+) + L-selenocystathionine + H2O | intracellular | 4.4.1.8 | YM304_39660 | -
MNXR61123_i: Se-methyl-L-selenocysteine methaneselenol-lyase (deaminating; pyruvate-forming) | H2O + Se-methyl-L-selenocysteine zwitterion <=> NH4(+) + pyruvate + methylselenol | intracellular | 4.4.1.16 | YM304_14820 | -
MNXR61128_i: methaneselenol:NADP+ oxidoreductase | 2 H2O + 2 NADP(+) + methylselenol <=> 2 H(+) + Methylselenic acid + 2 NADPH | intracellular | 1.8.1.9 | YM304_42800 | -

Genes: YM304_42800, YM304_21940, YM304_12220, YM304_33020, YM304_01560, YM304_14820, YM304_32870, YM304_32880, YM304_38220, YM304_39660, YM304_35710, YM304_41760